One subsystem of OptFlux repository model iSS884, a genome-scale metabolic model of an organism that the file does not name: 23 reactions and 4 genes.

- ATP_C10H16N5O13P3 [cytosol] + Palmitoyl-CoA_C37H66N7O17P3S [cytosol] -> Orthophosphate_H3PO4 [cytosol] + Palmitoyl-CoA_C37H66N7O17P3S [peroxisome] + ADP_C10H15N5O10P2 [cytosol]. peroxisomal transport of palmitoyl-CoA, encoded by PICST_30885 or PICST_82035.
- ADP_C10H15N5O10P2 [peroxisome] + H+_H [peroxisome] + ATP_C10H16N5O13P3 [cytosol] <-> ATP_C10H16N5O13P3 [peroxisome] + ADP_C10H15N5O10P2 [cytosol] + H+_H [cytosol]. Peroxisomal adenine nucleotide transporter, encoded by PICST_54260 or PICST_31546.
- AMP_C10H14N5O7P [peroxisome] + H+_H [peroxisome] + ATP_C10H16N5O13P3 [cytosol] <-> ATP_C10H16N5O13P3 [peroxisome] + AMP_C10H14N5O7P [cytosol] + H+_H [cytosol]. Peroxisomal adenine nucleotide transporter, encoded by PICST_54260 or PICST_31546.
- Stearoyl-CoA_C39H70N7O17P3S [cytosol] + ATP_C10H16N5O13P3 [cytosol] -> ADP_C10H15N5O10P2 [cytosol] + Orthophosphate_H3PO4 [peroxisome] + Stearoyl-CoA_C39H70N7O17P3S [peroxisome]. peroxisomal transport of octadecanoyl-CoA, encoded by PICST_30885 or PICST_82035.
- Tetradecanoyl-CoA_C35H62N7O17P3S [cytosol] + ATP_C10H16N5O13P3 [cytosol] -> Tetradecanoyl-CoA_C35H62N7O17P3S [peroxisome] + Orthophosphate_H3PO4 [cytosol] + ADP_C10H15N5O10P2 [cytosol]. peroxisomal transport of tatradecanoyl-CoA, encoded by PICST_30885 or PICST_82035.
- Dodecanoyl-CoA_C33H58N7O17P3S [cytosol] + ATP_C10H16N5O13P3 [cytosol] -> Orthophosphate_H3PO4 [cytosol] + Dodecanoyl-CoA_C33H58N7O17P3S [peroxisome] + ADP_C10H15N5O10P2 [cytosol]. peroxisomal transport of dodecanoyl-CoA, encoded by PICST_30885 or PICST_82035.
- Eicosanoyl-CoA_C41H74N7O17P3S [cytosol] + ATP_C10H16N5O13P3 [cytosol] -> Orthophosphate_H3PO4 [cytosol] + Eicosanoyl-CoA_C41H74N7O17P3S [peroxisome] + ADP_C10H15N5O10P2 [cytosol]. peroxisomal transport of eicosanoyl-CoA, encoded by PICST_30885 or PICST_82035.
- Docosanoyl-CoA_C43H78N7O17P3S [cytosol] + ATP_C10H16N5O13P3 [cytosol] -> Orthophosphate_H3PO4 [cytosol] + Docosanoyl-CoA_C43H78N7O17P3S [peroxisome] + ADP_C10H15N5O10P2 [cytosol]. peroxisomal transport of docosanoyl-CoA, encoded by PICST_30885 or PICST_82035.
- Tetracosanoyl-CoA_C45H82N7O17P3S [cytosol] + ATP_C10H16N5O13P3 [cytosol] -> Orthophosphate_H3PO4 [cytosol] + Tetracosanoyl-CoA_C45H82N7O17P3S [peroxisome] + ADP_C10H15N5O10P2 [cytosol]. peroxisomal transport of tetracosanoyl-CoA, encoded by PICST_30885 or PICST_82035.
- ATP_C10H16N5O13P3 [cytosol] + Hexacosanoyl-CoA [cytosol] -> Hexacosanoyl-CoA [peroxisome] + Orthophosphate_H3PO4 [cytosol] + ADP_C10H15N5O10P2 [cytosol]. peroxisomal transport of tatradecanoyl-CoA, encoded by PICST_30885 or PICST_82035.
- ATP_C10H16N5O13P3 [cytosol] + (9Z)-Octadecenoyl-CoA_C39H68N7O17P3S [cytosol] -> Orthophosphate_H3PO4 [cytosol] + (9Z)-Octadecenoyl-CoA_C39H68N7O17P3S [peroxisome] + ADP_C10H15N5O10P2 [cytosol]. peroxisomal transport of (9Z)-Octadecenoyl-CoA, encoded by PICST_30885 or PICST_82035.
- (9Z,12Z)-Octadecadienoyl-CoA_C39H66N7O17P3S [cytosol] + ATP_C10H16N5O13P3 [cytosol] -> Orthophosphate_H3PO4 [cytosol] + ADP_C10H15N5O10P2 [cytosol] + (9Z,12Z)-Octadecadienoyl-CoA_C39H66N7O17P3S [peroxisome]. peroxisomal transport of (9Z,12Z)-Octadecadienoyl-CoA, encoded by PICST_30885 or PICST_82035.
- L-Glutamate_C5H9NO4 [peroxisome] + L-Aspartate_C4H7NO4 [cytosol] <-> L-Glutamate_C5H9NO4 [cytosol] + L-Aspartate_C4H7NO4 [peroxisome]. L-Aspartate peroxisomal transport, no gene assigned.
- (S)-Malate_C4H6O5 [peroxisome] + 2-Oxoglutarate_C5H6O5 [cytosol] <-> (S)-Malate_C4H6O5 [cytosol] + 2-Oxoglutarate_C5H6O5 [peroxisome]. (S)-Malate peroxisomal transport, no gene assigned.
- (9Z,12Z,15Z)-Octadecatrienoyl-CoA_C39H64N7O17P3S [cytosol] + ATP_C10H16N5O13P3 [cytosol] -> Orthophosphate_H3PO4 [cytosol] + ADP_C10H15N5O10P2 [cytosol] + (9Z,12Z,15Z)-Octadecatrienoyl-CoA_C39H64N7O17P3S [peroxisome]. peroxisomal transport of (9Z,12Z,15Z)-Octadecatrienoyl-CoA, encoded by PICST_30885 or PICST_82035.
- CoA_C21H36N7O16P3S [cytosol] <-> CoA_C21H36N7O16P3S [peroxisome]. CoA peroxisomal transport, no gene assigned.
- Succinate_C4H6O4 [peroxisome] <-> Succinate_C4H6O4 [cytosol]. Succinate peroxisomal transport, no gene assigned.
- Oxygen_O2 [cytosol] <-> Oxygen_O2 [peroxisome]. Oxygen peroxisomal transport, no gene assigned.
- D-Glyceraldehyde 3-phosphate_C3H7O6P [peroxisome] <-> D-Glyceraldehyde 3-phosphate_C3H7O6P [cytosol]. D-Glyceraldehyde 3-phosphate peroxisomal transport, no gene assigned.
- Crotonoyl-CoA_C25H40N7O17P3S [peroxisome] <-> Crotonoyl-CoA_C25H40N7O17P3S [cytosol]. Crotonoyl-CoA peroxisomal transport, no gene assigned.
- D-Xylulose 5-phosphate_C5H11O8P [cytosol] <-> D-Xylulose 5-phosphate_C5H11O8P [peroxisome]. D-Xylulose 5-phosphate peroxisomal transport, no gene assigned.
- Diphosphate_P2H4O7 [peroxisome] <-> Diphosphate_P2H4O7 [cytosol]. Diphosphate peroxisomal transport, no gene assigned.
- Formaldehyde_CH2O [peroxisome] -> Formaldehyde_CH2O [cytosol]. Formaldehyde peroxisomal transport, no gene assigned.

Genes: PICST_30885, PICST_82035, PICST_54260, PICST_31546

Subsystem: Peroxisomal transport